Vitamin B6 metabolism in an organism or community that the file does not name
Subsystem of Ethanoligenens_0 (cgj-tang/MAMBO_MCMC_run), a genome-scale metabolic model of an organism or community that the file does not name. It holds 8 reactions and 7 genes.
The model file names no subsystems; reactions are grouped by the subsystem or pathway that their identifiers have in BiGG, VMH, KEGG or MetaCyc, so a group may be only a fragment of its pathway.

1. ATP:pyridoxal 5'-phosphotransferase (rxn00124_c0), EC 2.7.1.35
   ATP + Pyridoxal ⇌ ADP + Pyridoxal phosphate  (cytosol_0)
   Genes: kb|g.2855.peg.259

2. ATP:pyridoxal 5'-phosphotransferase (rxn01807_c0), EC 2.7.1.35
   ATP + PM ⇌ ADP + Pyridoxamine phosphate  (cytosol_0)
   Genes: kb|g.2855.peg.259

3. ATP:pyridoxal 5'-phosphotransferase (rxn01396_c0), EC 2.7.1.-, 2.7.1.35
   ATP + Pyridoxol ⇌ ADP + Pyridoxine phosphate  (cytosol_0)
   Genes: kb|g.2855.peg.259

4. O-Phospho-4-hydroxy-L-threonine phospho-lyase (adding water) (rxn03446_c0), EC 4.2.3.1
   H2O + 4-(Phosphonooxy)-threonine → Phosphate + H+ + 4-Hydroxy-L-threonine  (cytosol_0)
   Genes: kb|g.2855.peg.1700

5. rxn05144 (rxn05144_c0)
   L-Glutamine + Glyceraldehyde3-phosphate + D-Ribulose5-phosphate → 3 H2O + Phosphate + Pyridoxal phosphate + L-Glutamate + 2 H+  (cytosol_0)
   Genes: (kb|g.2855.peg.1916) or (kb|g.2855.peg.1532)

6. O-Phospho-4-hydroxy-L-threonine:2-oxoglutarate aminotransferase (rxn03445_c0), EC 2.6.1.52
   2-Oxoglutarate + 4-(Phosphonooxy)-threonine ⇌ L-Glutamate + 2-Oxo-3-hydroxy-4-phosphobutanoate  (cytosol_0)
   Genes: kb|g.2855.peg.828

7. D-erythrose 4-phosphate:NAD+ oxidoreductase (rxn01331_c0), EC 1.2.1.72
   H2O + NAD + D-Erythrose4-phosphate → NADH + 2 H+ + 4-Phosphoerythronate  (cytosol_0)
   Genes: (kb|g.2855.peg.2707) or (kb|g.2855.peg.647)

8. rxn05116 (rxn05116_c0)
   H+ + 2-Amino-3-oxo-4-phosphonooxybutyrate → CO2 + 3-Amino-2-oxopropyl phosphate  (cytosol_0)
   Genes: unknown gene